One subsystem of 2702.181 (emmamglass/bacterialvaginosis_interactions), a genome-scale metabolic model of Gardnerella vaginalis: 17 reactions and 21 genes.
The model file names no subsystems; reactions are grouped by the subsystem or pathway that their identifiers have in BiGG, VMH, KEGG or MetaCyc, so a group may be only a fragment of its pathway.
Identifiers like gvh:HMPREF9231_1023 are KEGG genes, often of other species, which seem to stand in for this genome's matching genes.

reaction | equation | compartment | EC | gene rule | PMID
Alpha-D-Glucose-1-Phosphate Phosphohydrolase | Glucose-1-phosphate + H2O → ALPHA-D-GLUCOSE + Phosphate | cytosol | 3.1.3.10 | gvh:HMPREF9231_1023 | -
ATP:alpha-D-glucose 6-phosphotransferase | ATP + ALPHA-D-GLUCOSE ⇌ 6-O-phosphonato-alpha-D-glucopyranose + ADP + H+ | cytosol | 2.7.1.1, 2.7.1.2 | gvh:HMPREF9231_0053 | -
RXN-6182 | 6-O-phosphonato-alpha-D-glucopyranose ⇌ 6-O-phosphonato-beta-D-fructofuranose | cytosol | 5.3.1.9 | gvh:HMPREF9231_0314 or sniv:SFSGTM_15350 | -
2-Phospho-D-glycerate 2,3-phosphomutase | 3-Phosphoglycerate ⇌ 2-Phospho-D-glycerate | cytosol | 5.4.2.1, 5.4.2.11, 5.4.2.12 | dei:C4375_07845 or gvg:HMPREF0421_20538 or mib:UY43_C0001G0586 or bcho:BcFMB_06125 | -
14-3-2-protein | 2-Phospho-D-glycerate ⇌ H2O + Phosphoenolpyruvate | cytosol | 4.2.1.11 | gva:HMPREF0424_0662 | -
ATP:pyruvate 2-O-phosphotransferase | ADP + Phosphoenolpyruvate + H+ ⇌ ATP + Pyruvate | cytosol | 2.7.1.40 | gva:HMPREF0424_0607 | -
pyruvate dehydrogenase E1 component alpha subunit | Pyruvate + TPP + H+ → CO2 + 2-Hydroxyethyl-ThPP | cytosol | 1.2.4.1, 2.2.1.6, 4.1.1.1 | gva:HMPREF0424_1043 | -
(S)-Lactate:NAD+ oxidoreductase | L-Lactate + NAD ⇌ NADH + Pyruvate + H+ | cytosol | 1.1.1.27 | gva:HMPREF0424_0663 | -
Glucokinase | ATP + beta-D-Glucose ⇌ beta-D-Glucose 6-phosphate + ADP + H+ | cytosol | 2.7.1.1, 2.7.1.2 | gvh:HMPREF9231_0053 | -
Glucose-6-Phosphate Isomerase | D-glucose-6-phosphate ⇌ beta-D-Glucose 6-phosphate | cytosol | 5.1.3.15, 5.3.1.9 | gvh:HMPREF9231_0314 or sniv:SFSGTM_15350 | -
Glucose-6-Phosphate Isomerase | beta-D-Glucose 6-phosphate ⇌ D-fructose-6-phosphate | cytosol | 5.3.1.9 | gvh:HMPREF9231_0314 or sniv:SFSGTM_15350 | -
3-PGK | ATP + 3-Phosphoglycerate ⇌ 1,3-Bisphospho-D-glycerate + ADP | cytosol | 2.7.2.3 | dsd:GD606_04755 or gva:HMPREF0424_0908 | -
3-phosphoglyceraldehyde dehydrogenase | NAD + Phosphate + Glyceraldehyde3-phosphate ⇌ NADH + H+ + 1,3-Bisphospho-D-glycerate | cytosol | 1.2.1.12, 1.2.1.59 | gva:HMPREF0424_0471 | -
Phosphoglucomutase | Glucose-1-phosphate ⇌ D-glucose-6-phosphate | cytosol | 5.4.2.2, 5.4.2.5 | gvg:HMPREF0421_20388 or scou:SCORR_v1c07590 | -
1,6-Diphosphofructose aldolase | 1,6-di-O-phosphonato-beta-D-fructofuranose ⇌ Glycerone-phosphate + Glyceraldehyde3-phosphate | cytosol | 4.1.2.13 | gva:HMPREF0424_0114 | -
Triosephosphate Isomerase | Glyceraldehyde3-phosphate ⇌ Glycerone-phosphate | cytosol | 5.3.1.1 | gva:HMPREF0424_0907 or mif:Metin_1270 | -
ALCOHOL-DEHYDROG-RXN | Ethanol + NAD ⇌ NADH + H+ + Acetaldehyde | cytosol | 1.1.1.1, 1.1.1.71 | gva:HMPREF0424_0254 | -

Subsystem: Glycolysis / Gluconeogenesis